modelKMX_BGL (edkerk/pcSecYeastSpecies): Reactions with no subsystem (part 55 of 113)
Organism: an organism or community that the file does not name
17128 reactions and 738 genes.

- KLMA 10514 folding -> r 0681 rvs complex in the cytoplasm. r_0681_rvs_complex_formation, no gene assigned.
- KLMA 10514 folding -> r 0682 fwd complex in the cytoplasm. r_0682_fwd_complex_formation, no gene assigned.
- KLMA 10514 folding -> r 0682 rvs complex in the cytoplasm. r_0682_rvs_complex_formation, no gene assigned.
- KLMA 10514 folding -> r 0683 fwd complex in the cytoplasm. r_0683_fwd_complex_formation, no gene assigned.
- KLMA 10514 folding -> r 0683 rvs complex in the cytoplasm. r_0683_rvs_complex_formation, no gene assigned.
- KLMA 60029 folding -> r 0684 fwd complex in the cytoplasm. r_0684_fwd_complex_formation, no gene assigned.
- KLMA 60029 folding -> r 0684 rvs complex in the cytoplasm. r_0684_rvs_complex_formation, no gene assigned.
- KLMA 60029 folding -> r 0685 fwd complex in the cytoplasm. r_0685_fwd_complex_formation, no gene assigned.
- KLMA 60029 folding -> r 0685 rvs complex in the cytoplasm. r_0685_rvs_complex_formation, no gene assigned.
- KLMA 60029 folding -> r 0686 fwd complex in the cytoplasm. r_0686_fwd_complex_formation, no gene assigned.
- KLMA 60029 folding -> r 0686 rvs complex in the cytoplasm. r_0686_rvs_complex_formation, no gene assigned.
- KLMA 50431 folding -> r 0694 complex in the cytoplasm. r_0694_complex_formation, no gene assigned.
- KLMA 50431 folding -> r 0695 complex in the cytoplasm. r_0695_complex_formation, no gene assigned.
- KLMA 20483 folding -> r 0696 complex in the cytoplasm. r_0696_complex_formation, no gene assigned.
- KLMA 20483 folding -> r 0697 complex in the cytoplasm. r_0697_complex_formation, no gene assigned.
- KLMA 50402 folding -> r 0698 1 complex in the cytoplasm. r_0698_1_complex_formation, no gene assigned.
- KLMA 50402 folding -> r 0699 1 complex in the cytoplasm. r_0699_1_complex_formation, no gene assigned.
- KLMA 20483 folding -> r 0700 complex in the cytoplasm. r_0700_complex_formation, no gene assigned.
- KLMA 80369 folding -> r 0701 1 complex in the cytoplasm. r_0701_1_complex_formation, no gene assigned.
- KLMA 70017 folding -> r 0702 1 complex in the cytoplasm. r_0702_1_complex_formation, no gene assigned.
- KLMA 50154 folding -> r 0703 fwd complex in the cytoplasm. r_0703_fwd_complex_formation, no gene assigned.
- KLMA 50154 folding -> r 0703 rvs complex in the cytoplasm. r_0703_rvs_complex_formation, no gene assigned.
- KLMA 50154 folding -> r 0704 fwd complex in the cytoplasm. r_0704_fwd_complex_formation, no gene assigned.
- KLMA 50154 folding -> r 0704 rvs complex in the cytoplasm. r_0704_rvs_complex_formation, no gene assigned.
- KLMA 20483 folding -> r 0705 fwd complex in the cytoplasm. r_0705_fwd_complex_formation, no gene assigned.
- KLMA 20483 folding -> r 0705 rvs complex in the cytoplasm. r_0705_rvs_complex_formation, no gene assigned.
- KLMA 10771 folding -> r 0714 1 complex in the cytoplasm. r_0714_1_complex_formation, no gene assigned.
- KLMA 10771 folding -> r 0715 1 complex in the cytoplasm. r_0715_1_complex_formation, no gene assigned.
- KLMA 20431 folding -> r 0717 fwd complex in the cytoplasm. r_0717_fwd_complex_formation, no gene assigned.
- KLMA 20431 folding -> r 0717 rvs complex in the cytoplasm. r_0717_rvs_complex_formation, no gene assigned.
- KLMA 40016 folding -> r 0718 fwd complex in the cytoplasm. r_0718_fwd_complex_formation, no gene assigned.
- KLMA 40016 folding -> r 0718 rvs complex in the cytoplasm. r_0718_rvs_complex_formation, no gene assigned.
- KLMA 80299 folding -> r 0719 complex in the cytoplasm. r_0719_complex_formation, no gene assigned.
- KLMA 80299 folding -> r 0722 complex in the cytoplasm. r_0722_complex_formation, no gene assigned.
- KLMA 80299 folding -> r 0723 fwd complex in the cytoplasm. r_0723_fwd_complex_formation, no gene assigned.
- KLMA 80299 folding -> r 0723 rvs complex in the cytoplasm. r_0723_rvs_complex_formation, no gene assigned.
- KLMA 80299 folding -> r 0726 fwd complex in the cytoplasm. r_0726_fwd_complex_formation, no gene assigned.
- KLMA 80299 folding -> r 0726 rvs complex in the cytoplasm. r_0726_rvs_complex_formation, no gene assigned.
- KLMA 80299 folding -> r 0727 fwd complex in the cytoplasm. r_0727_fwd_complex_formation, no gene assigned.
- KLMA 80299 folding -> r 0727 rvs complex in the cytoplasm. r_0727_rvs_complex_formation, no gene assigned.
- KLMA 10537 folding -> r 0728 complex in the cytoplasm. r_0728_complex_formation, no gene assigned.
- KLMA 20447 folding -> r 0729 1 fwd complex in the cytoplasm. r_0729_1_fwd_complex_formation, no gene assigned.
- KLMA 20447 folding -> r 0729 1 rvs complex in the cytoplasm. r_0729_1_rvs_complex_formation, no gene assigned.
- KLMA 60442 folding -> r 0729 3 fwd complex in the cytoplasm. r_0729_3_fwd_complex_formation, no gene assigned.
- KLMA 60442 folding -> r 0729 3 rvs complex in the cytoplasm. r_0729_3_rvs_complex_formation, no gene assigned.
- KLMA 10511 folding -> r 0729 6 fwd complex in the cytoplasm. r_0729_6_fwd_complex_formation, no gene assigned.
- KLMA 10511 folding -> r 0729 6 rvs complex in the cytoplasm. r_0729_6_rvs_complex_formation, no gene assigned.
- KLMA 30450 folding -> r 0729 7 fwd complex in the cytoplasm. r_0729_7_fwd_complex_formation, no gene assigned.
- KLMA 30450 folding -> r 0729 7 rvs complex in the cytoplasm. r_0729_7_rvs_complex_formation, no gene assigned.
- KLMA 20447 folding -> r 0730 1 fwd complex in the cytoplasm. r_0730_1_fwd_complex_formation, no gene assigned.
- KLMA 20447 folding -> r 0730 1 rvs complex in the cytoplasm. r_0730_1_rvs_complex_formation, no gene assigned.
- KLMA 60442 folding -> r 0730 3 fwd complex in the cytoplasm. r_0730_3_fwd_complex_formation, no gene assigned.
- KLMA 60442 folding -> r 0730 3 rvs complex in the cytoplasm. r_0730_3_rvs_complex_formation, no gene assigned.
- KLMA 10511 folding -> r 0730 6 fwd complex in the cytoplasm. r_0730_6_fwd_complex_formation, no gene assigned.
- KLMA 10511 folding -> r 0730 6 rvs complex in the cytoplasm. r_0730_6_rvs_complex_formation, no gene assigned.
- KLMA 30450 folding -> r 0730 7 fwd complex in the cytoplasm. r_0730_7_fwd_complex_formation, no gene assigned.
- KLMA 30450 folding -> r 0730 7 rvs complex in the cytoplasm. r_0730_7_rvs_complex_formation, no gene assigned.
- KLMA 60442 folding -> r 0731 2 complex in the cytoplasm. r_0731_2_complex_formation, no gene assigned.
- KLMA 40362 folding -> r 0736 complex in the cytoplasm. r_0736_complex_formation, no gene assigned.
- KLMA 30435 folding -> r 0737 complex in the cytoplasm. r_0737_complex_formation, no gene assigned.
- KLMA 50024 folding -> r 0739 complex in the cytoplasm. r_0739_complex_formation, no gene assigned.
- KLMA 50178 folding -> r 0740 complex in the cytoplasm. r_0740_complex_formation, no gene assigned.
- KLMA 40362 folding -> r 0742 complex in the cytoplasm. r_0742_complex_formation, no gene assigned.
- KLMA 60434 folding -> r 0745 fwd complex in the cytoplasm. r_0745_fwd_complex_formation, no gene assigned.
- KLMA 60434 folding -> r 0745 rvs complex in the cytoplasm. r_0745_rvs_complex_formation, no gene assigned.
- KLMA 60434 folding -> r 0746 fwd complex in the cytoplasm. r_0746_fwd_complex_formation, no gene assigned.
- KLMA 60434 folding -> r 0746 rvs complex in the cytoplasm. r_0746_rvs_complex_formation, no gene assigned.
- KLMA 30168 folding -> r 0747 complex in the cytoplasm. r_0747_complex_formation, no gene assigned.
- KLMA 10742 folding -> r 0750 4 fwd complex in the cytoplasm. r_0750_4_fwd_complex_formation, no gene assigned.
- KLMA 10742 folding -> r 0750 4 rvs complex in the cytoplasm. r_0750_4_rvs_complex_formation, no gene assigned.
- KLMA 20672 folding -> r 0750 5 fwd complex in the cytoplasm. r_0750_5_fwd_complex_formation, no gene assigned.
- KLMA 20672 folding -> r 0750 5 rvs complex in the cytoplasm. r_0750_5_rvs_complex_formation, no gene assigned.
- KLMA 50328 folding -> r 0753 1 complex in the cytoplasm. r_0753_1_complex_formation, no gene assigned.
- KLMA 20827 folding -> r 0753 2 complex in the cytoplasm. r_0753_2_complex_formation, no gene assigned.
- KLMA 20834 folding -> r 0753 3 complex in the cytoplasm. r_0753_3_complex_formation, no gene assigned.
- KLMA 80318 folding -> r 0753 4 complex in the cytoplasm. r_0753_4_complex_formation, no gene assigned.
- KLMA 50117 folding -> r 0754 complex in the cytoplasm. r_0754_complex_formation, no gene assigned.
- KLMA 20153 folding -> r 0759 1 complex in the cytoplasm. r_0759_1_complex_formation, no gene assigned.
- KLMA 20153 folding -> r 0760 1 complex in the cytoplasm. r_0760_1_complex_formation, no gene assigned.
- KLMA 50084 folding -> r 0761 2 fwd complex in the cytoplasm. r_0761_2_fwd_complex_formation, no gene assigned.
- KLMA 50084 folding -> r 0761 2 rvs complex in the cytoplasm. r_0761_2_rvs_complex_formation, no gene assigned.
- KLMA 40338 folding -> r 0762 complex in the cytoplasm. r_0762_complex_formation, no gene assigned.
- KLMA 20552 folding -> r 0763 complex in the cytoplasm. r_0763_complex_formation, no gene assigned.
- KLMA 80165 folding -> r 0768 fwd complex in the cytoplasm. r_0768_fwd_complex_formation, no gene assigned.
- KLMA 80165 folding -> r 0768 rvs complex in the cytoplasm. r_0768_rvs_complex_formation, no gene assigned.
- KLMA 50038 folding -> r 0769 fwd complex in the cytoplasm. r_0769_fwd_complex_formation, no gene assigned.
- KLMA 50038 folding -> r 0769 rvs complex in the cytoplasm. r_0769_rvs_complex_formation, no gene assigned.
- KLMA 20413 folding -> r 0772 fwd complex in the cytoplasm. r_0772_fwd_complex_formation, no gene assigned.
- KLMA 20413 folding -> r 0772 rvs complex in the cytoplasm. r_0772_rvs_complex_formation, no gene assigned.
- KLMA 50477 folding -> r 0773 fwd complex in the cytoplasm. r_0773_fwd_complex_formation, no gene assigned.
- KLMA 50477 folding -> r 0773 rvs complex in the cytoplasm. r_0773_rvs_complex_formation, no gene assigned.
- KLMA 10742 folding -> r 0774 4 fwd complex in the cytoplasm. r_0774_4_fwd_complex_formation, no gene assigned.
- KLMA 10742 folding -> r 0774 4 rvs complex in the cytoplasm. r_0774_4_rvs_complex_formation, no gene assigned.
- KLMA 20672 folding -> r 0774 5 fwd complex in the cytoplasm. r_0774_5_fwd_complex_formation, no gene assigned.
- KLMA 20672 folding -> r 0774 5 rvs complex in the cytoplasm. r_0774_5_rvs_complex_formation, no gene assigned.
- KLMA 20753 folding -> r 0775 fwd complex in the cytoplasm. r_0775_fwd_complex_formation, no gene assigned.
- KLMA 20753 folding -> r 0775 rvs complex in the cytoplasm. r_0775_rvs_complex_formation, no gene assigned.
- KLMA 10742 folding -> r 0776 4 fwd complex in the cytoplasm. r_0776_4_fwd_complex_formation, no gene assigned.
- KLMA 10742 folding -> r 0776 4 rvs complex in the cytoplasm. r_0776_4_rvs_complex_formation, no gene assigned.
- KLMA 20672 folding -> r 0776 5 fwd complex in the cytoplasm. r_0776_5_fwd_complex_formation, no gene assigned.
- KLMA 20672 folding -> r 0776 5 rvs complex in the cytoplasm. r_0776_5_rvs_complex_formation, no gene assigned.
- KLMA 10742 folding -> r 0777 4 fwd complex in the cytoplasm. r_0777_4_fwd_complex_formation, no gene assigned.
- KLMA 10742 folding -> r 0777 4 rvs complex in the cytoplasm. r_0777_4_rvs_complex_formation, no gene assigned.
- KLMA 20672 folding -> r 0777 5 fwd complex in the cytoplasm. r_0777_5_fwd_complex_formation, no gene assigned.
- KLMA 20672 folding -> r 0777 5 rvs complex in the cytoplasm. r_0777_5_rvs_complex_formation, no gene assigned.
- KLMA 10742 folding -> r 0778 4 fwd complex in the cytoplasm. r_0778_4_fwd_complex_formation, no gene assigned.
- KLMA 10742 folding -> r 0778 4 rvs complex in the cytoplasm. r_0778_4_rvs_complex_formation, no gene assigned.
- KLMA 20672 folding -> r 0778 5 fwd complex in the cytoplasm. r_0778_5_fwd_complex_formation, no gene assigned.
- KLMA 20672 folding -> r 0778 5 rvs complex in the cytoplasm. r_0778_5_rvs_complex_formation, no gene assigned.
- KLMA 10742 folding -> r 0779 4 fwd complex in the cytoplasm. r_0779_4_fwd_complex_formation, no gene assigned.
- KLMA 10742 folding -> r 0779 4 rvs complex in the cytoplasm. r_0779_4_rvs_complex_formation, no gene assigned.
- KLMA 20672 folding -> r 0779 5 fwd complex in the cytoplasm. r_0779_5_fwd_complex_formation, no gene assigned.
- KLMA 20672 folding -> r 0779 5 rvs complex in the cytoplasm. r_0779_5_rvs_complex_formation, no gene assigned.
- KLMA 10742 folding -> r 0780 4 fwd complex in the cytoplasm. r_0780_4_fwd_complex_formation, no gene assigned.
- KLMA 10742 folding -> r 0780 4 rvs complex in the cytoplasm. r_0780_4_rvs_complex_formation, no gene assigned.
- KLMA 20672 folding -> r 0780 5 fwd complex in the cytoplasm. r_0780_5_fwd_complex_formation, no gene assigned.
- KLMA 20672 folding -> r 0780 5 rvs complex in the cytoplasm. r_0780_5_rvs_complex_formation, no gene assigned.
- KLMA 10742 folding -> r 0781 4 fwd complex in the cytoplasm. r_0781_4_fwd_complex_formation, no gene assigned.
- KLMA 10742 folding -> r 0781 4 rvs complex in the cytoplasm. r_0781_4_rvs_complex_formation, no gene assigned.
- KLMA 20672 folding -> r 0781 5 fwd complex in the cytoplasm. r_0781_5_fwd_complex_formation, no gene assigned.
- KLMA 20672 folding -> r 0781 5 rvs complex in the cytoplasm. r_0781_5_rvs_complex_formation, no gene assigned.
- KLMA 10742 folding -> r 0782 4 fwd complex in the cytoplasm. r_0782_4_fwd_complex_formation, no gene assigned.
- KLMA 10742 folding -> r 0782 4 rvs complex in the cytoplasm. r_0782_4_rvs_complex_formation, no gene assigned.
- KLMA 20672 folding -> r 0782 5 fwd complex in the cytoplasm. r_0782_5_fwd_complex_formation, no gene assigned.
- KLMA 20672 folding -> r 0782 5 rvs complex in the cytoplasm. r_0782_5_rvs_complex_formation, no gene assigned.
- KLMA 10742 folding -> r 0783 4 fwd complex in the cytoplasm. r_0783_4_fwd_complex_formation, no gene assigned.
- KLMA 10742 folding -> r 0783 4 rvs complex in the cytoplasm. r_0783_4_rvs_complex_formation, no gene assigned.
- KLMA 20672 folding -> r 0783 5 fwd complex in the cytoplasm. r_0783_5_fwd_complex_formation, no gene assigned.
- KLMA 20672 folding -> r 0783 5 rvs complex in the cytoplasm. r_0783_5_rvs_complex_formation, no gene assigned.
- KLMA 40148 folding -> r 0784 fwd complex in the cytoplasm. r_0784_fwd_complex_formation, no gene assigned.
- KLMA 40148 folding -> r 0784 rvs complex in the cytoplasm. r_0784_rvs_complex_formation, no gene assigned.
- KLMA 40102 folding -> r 0785 1 fwd complex in the cytoplasm. r_0785_1_fwd_complex_formation, no gene assigned.
- KLMA 40102 folding -> r 0785 1 rvs complex in the cytoplasm. r_0785_1_rvs_complex_formation, no gene assigned.
- KLMA 40220 folding -> r 0785 2 fwd complex in the cytoplasm. r_0785_2_fwd_complex_formation, no gene assigned.
- KLMA 40220 folding -> r 0785 2 rvs complex in the cytoplasm. r_0785_2_rvs_complex_formation, no gene assigned.
- KLMA 80306 folding -> r 0785 3 fwd complex in the cytoplasm. r_0785_3_fwd_complex_formation, no gene assigned.
- KLMA 80306 folding -> r 0785 3 rvs complex in the cytoplasm. r_0785_3_rvs_complex_formation, no gene assigned.
- KLMA 50315 folding -> r 0785 6 fwd complex in the cytoplasm. r_0785_6_fwd_complex_formation, no gene assigned.
- KLMA 50315 folding -> r 0785 6 rvs complex in the cytoplasm. r_0785_6_rvs_complex_formation, no gene assigned.
- KLMA 10742 folding -> r 0786 4 fwd complex in the cytoplasm. r_0786_4_fwd_complex_formation, no gene assigned.
- KLMA 10742 folding -> r 0786 4 rvs complex in the cytoplasm. r_0786_4_rvs_complex_formation, no gene assigned.
- KLMA 20672 folding -> r 0786 5 fwd complex in the cytoplasm. r_0786_5_fwd_complex_formation, no gene assigned.
- KLMA 20672 folding -> r 0786 5 rvs complex in the cytoplasm. r_0786_5_rvs_complex_formation, no gene assigned.
- KLMA 10742 folding -> r 0787 4 fwd complex in the cytoplasm. r_0787_4_fwd_complex_formation, no gene assigned.
- KLMA 10742 folding -> r 0787 4 rvs complex in the cytoplasm. r_0787_4_rvs_complex_formation, no gene assigned.
- KLMA 20672 folding -> r 0787 5 fwd complex in the cytoplasm. r_0787_5_fwd_complex_formation, no gene assigned.
- KLMA 20672 folding -> r 0787 5 rvs complex in the cytoplasm. r_0787_5_rvs_complex_formation, no gene assigned.
- KLMA 10742 folding -> r 0788 4 fwd complex in the cytoplasm. r_0788_4_fwd_complex_formation, no gene assigned.
- KLMA 10742 folding -> r 0788 4 rvs complex in the cytoplasm. r_0788_4_rvs_complex_formation, no gene assigned.
- KLMA 20672 folding -> r 0788 5 fwd complex in the cytoplasm. r_0788_5_fwd_complex_formation, no gene assigned.
- KLMA 20672 folding -> r 0788 5 rvs complex in the cytoplasm. r_0788_5_rvs_complex_formation, no gene assigned.
- KLMA 10742 folding -> r 0789 4 fwd complex in the cytoplasm. r_0789_4_fwd_complex_formation, no gene assigned.
- KLMA 10742 folding -> r 0789 4 rvs complex in the cytoplasm. r_0789_4_rvs_complex_formation, no gene assigned.
- KLMA 20672 folding -> r 0789 5 fwd complex in the cytoplasm. r_0789_5_fwd_complex_formation, no gene assigned.
- KLMA 20672 folding -> r 0789 5 rvs complex in the cytoplasm. r_0789_5_rvs_complex_formation, no gene assigned.
- KLMA 10742 folding -> r 0790 4 fwd complex in the cytoplasm. r_0790_4_fwd_complex_formation, no gene assigned.
- KLMA 10742 folding -> r 0790 4 rvs complex in the cytoplasm. r_0790_4_rvs_complex_formation, no gene assigned.
- KLMA 20672 folding -> r 0790 5 fwd complex in the cytoplasm. r_0790_5_fwd_complex_formation, no gene assigned.
- KLMA 20672 folding -> r 0790 5 rvs complex in the cytoplasm. r_0790_5_rvs_complex_formation, no gene assigned.
- KLMA 10742 folding -> r 0791 4 fwd complex in the cytoplasm. r_0791_4_fwd_complex_formation, no gene assigned.
- KLMA 10742 folding -> r 0791 4 rvs complex in the cytoplasm. r_0791_4_rvs_complex_formation, no gene assigned.
- KLMA 20672 folding -> r 0791 5 fwd complex in the cytoplasm. r_0791_5_fwd_complex_formation, no gene assigned.
- KLMA 20672 folding -> r 0791 5 rvs complex in the cytoplasm. r_0791_5_rvs_complex_formation, no gene assigned.
- KLMA 10742 folding -> r 0792 4 fwd complex in the cytoplasm. r_0792_4_fwd_complex_formation, no gene assigned.
- KLMA 10742 folding -> r 0792 4 rvs complex in the cytoplasm. r_0792_4_rvs_complex_formation, no gene assigned.
- KLMA 20672 folding -> r 0792 5 fwd complex in the cytoplasm. r_0792_5_fwd_complex_formation, no gene assigned.
- KLMA 20672 folding -> r 0792 5 rvs complex in the cytoplasm. r_0792_5_rvs_complex_formation, no gene assigned.
- KLMA 10742 folding -> r 0793 4 fwd complex in the cytoplasm. r_0793_4_fwd_complex_formation, no gene assigned.
- KLMA 10742 folding -> r 0793 4 rvs complex in the cytoplasm. r_0793_4_rvs_complex_formation, no gene assigned.
- KLMA 20672 folding -> r 0793 5 fwd complex in the cytoplasm. r_0793_5_fwd_complex_formation, no gene assigned.
- KLMA 20672 folding -> r 0793 5 rvs complex in the cytoplasm. r_0793_5_rvs_complex_formation, no gene assigned.
- KLMA 10742 folding -> r 0794 4 fwd complex in the cytoplasm. r_0794_4_fwd_complex_formation, no gene assigned.
- KLMA 10742 folding -> r 0794 4 rvs complex in the cytoplasm. r_0794_4_rvs_complex_formation, no gene assigned.
- KLMA 20672 folding -> r 0794 5 fwd complex in the cytoplasm. r_0794_5_fwd_complex_formation, no gene assigned.
- KLMA 20672 folding -> r 0794 5 rvs complex in the cytoplasm. r_0794_5_rvs_complex_formation, no gene assigned.
- KLMA 10742 folding -> r 0795 4 fwd complex in the cytoplasm. r_0795_4_fwd_complex_formation, no gene assigned.
- KLMA 10742 folding -> r 0795 4 rvs complex in the cytoplasm. r_0795_4_rvs_complex_formation, no gene assigned.
- KLMA 20672 folding -> r 0795 5 fwd complex in the cytoplasm. r_0795_5_fwd_complex_formation, no gene assigned.
- KLMA 20672 folding -> r 0795 5 rvs complex in the cytoplasm. r_0795_5_rvs_complex_formation, no gene assigned.
- KLMA 10742 folding -> r 0796 4 fwd complex in the cytoplasm. r_0796_4_fwd_complex_formation, no gene assigned.
- KLMA 10742 folding -> r 0796 4 rvs complex in the cytoplasm. r_0796_4_rvs_complex_formation, no gene assigned.
- KLMA 20672 folding -> r 0796 5 fwd complex in the cytoplasm. r_0796_5_fwd_complex_formation, no gene assigned.
- KLMA 20672 folding -> r 0796 5 rvs complex in the cytoplasm. r_0796_5_rvs_complex_formation, no gene assigned.
- KLMA 10742 folding -> r 0797 4 fwd complex in the cytoplasm. r_0797_4_fwd_complex_formation, no gene assigned.
- KLMA 10742 folding -> r 0797 4 rvs complex in the cytoplasm. r_0797_4_rvs_complex_formation, no gene assigned.
- KLMA 20672 folding -> r 0797 5 fwd complex in the cytoplasm. r_0797_5_fwd_complex_formation, no gene assigned.
- KLMA 20672 folding -> r 0797 5 rvs complex in the cytoplasm. r_0797_5_rvs_complex_formation, no gene assigned.
- KLMA 50328 folding -> r 0798 1 complex in the cytoplasm. r_0798_1_complex_formation, no gene assigned.
- KLMA 20827 folding -> r 0798 2 complex in the cytoplasm. r_0798_2_complex_formation, no gene assigned.
- KLMA 20834 folding -> r 0798 3 complex in the cytoplasm. r_0798_3_complex_formation, no gene assigned.
- KLMA 80318 folding -> r 0798 4 complex in the cytoplasm. r_0798_4_complex_formation, no gene assigned.
- KLMA 20597 folding -> r 0799 complex in the cytoplasm. r_0799_complex_formation, no gene assigned.
- KLMA 20153 folding -> r 0800 1 fwd complex in the cytoplasm. r_0800_1_fwd_complex_formation, no gene assigned.
- KLMA 20153 folding -> r 0800 1 rvs complex in the cytoplasm. r_0800_1_rvs_complex_formation, no gene assigned.
- KLMA 20259 folding -> r 0800 3 fwd complex in the cytoplasm. r_0800_3_fwd_complex_formation, no gene assigned.
- KLMA 20259 folding -> r 0800 3 rvs complex in the cytoplasm. r_0800_3_rvs_complex_formation, no gene assigned.
- KLMA 50151 folding -> r 0800 4 fwd complex in the cytoplasm. r_0800_4_fwd_complex_formation, no gene assigned.
- KLMA 50151 folding -> r 0800 4 rvs complex in the cytoplasm. r_0800_4_rvs_complex_formation, no gene assigned.
- KLMA 10742 folding -> r 0801 4 fwd complex in the cytoplasm. r_0801_4_fwd_complex_formation, no gene assigned.
- KLMA 10742 folding -> r 0801 4 rvs complex in the cytoplasm. r_0801_4_rvs_complex_formation, no gene assigned.
- KLMA 20672 folding -> r 0801 5 fwd complex in the cytoplasm. r_0801_5_fwd_complex_formation, no gene assigned.
- KLMA 20672 folding -> r 0801 5 rvs complex in the cytoplasm. r_0801_5_rvs_complex_formation, no gene assigned.
- KLMA 10742 folding -> r 0802 4 fwd complex in the cytoplasm. r_0802_4_fwd_complex_formation, no gene assigned.
- KLMA 10742 folding -> r 0802 4 rvs complex in the cytoplasm. r_0802_4_rvs_complex_formation, no gene assigned.
- KLMA 20672 folding -> r 0802 5 fwd complex in the cytoplasm. r_0802_5_fwd_complex_formation, no gene assigned.
- KLMA 20672 folding -> r 0802 5 rvs complex in the cytoplasm. r_0802_5_rvs_complex_formation, no gene assigned.
- KLMA 10742 folding -> r 0803 4 fwd complex in the cytoplasm. r_0803_4_fwd_complex_formation, no gene assigned.
- KLMA 10742 folding -> r 0803 4 rvs complex in the cytoplasm. r_0803_4_rvs_complex_formation, no gene assigned.
- KLMA 20672 folding -> r 0803 5 fwd complex in the cytoplasm. r_0803_5_fwd_complex_formation, no gene assigned.
- KLMA 20672 folding -> r 0803 5 rvs complex in the cytoplasm. r_0803_5_rvs_complex_formation, no gene assigned.
- KLMA 10742 folding -> r 0804 4 fwd complex in the cytoplasm. r_0804_4_fwd_complex_formation, no gene assigned.
- KLMA 10742 folding -> r 0804 4 rvs complex in the cytoplasm. r_0804_4_rvs_complex_formation, no gene assigned.
- KLMA 20672 folding -> r 0804 5 fwd complex in the cytoplasm. r_0804_5_fwd_complex_formation, no gene assigned.
- KLMA 20672 folding -> r 0804 5 rvs complex in the cytoplasm. r_0804_5_rvs_complex_formation, no gene assigned.
- KLMA 50067 folding -> r 0805 complex in the cytoplasm. r_0805_complex_formation, no gene assigned.
- KLMA 50067 folding -> r 0806 complex in the cytoplasm. r_0806_complex_formation, no gene assigned.
- KLMA 50328 folding -> r 0807 1 complex in the cytoplasm. r_0807_1_complex_formation, no gene assigned.
- KLMA 20827 folding -> r 0807 2 complex in the cytoplasm. r_0807_2_complex_formation, no gene assigned.
- KLMA 20834 folding -> r 0807 3 complex in the cytoplasm. r_0807_3_complex_formation, no gene assigned.
- KLMA 80318 folding -> r 0807 4 complex in the cytoplasm. r_0807_4_complex_formation, no gene assigned.
- KLMA 50067 folding -> r 0808 fwd complex in the cytoplasm. r_0808_fwd_complex_formation, no gene assigned.
- KLMA 50067 folding -> r 0808 rvs complex in the cytoplasm. r_0808_rvs_complex_formation, no gene assigned.
- KLMA 50067 folding -> r 0809 fwd complex in the cytoplasm. r_0809_fwd_complex_formation, no gene assigned.
- KLMA 50067 folding -> r 0809 rvs complex in the cytoplasm. r_0809_rvs_complex_formation, no gene assigned.
- KLMA 20259 folding -> r 0810 1 fwd complex in the cytoplasm. r_0810_1_fwd_complex_formation, no gene assigned.
- KLMA 20259 folding -> r 0810 1 rvs complex in the cytoplasm. r_0810_1_rvs_complex_formation, no gene assigned.
- KLMA 50151 folding -> r 0810 2 fwd complex in the cytoplasm. r_0810_2_fwd_complex_formation, no gene assigned.
- KLMA 50151 folding -> r 0810 2 rvs complex in the cytoplasm. r_0810_2_rvs_complex_formation, no gene assigned.
- KLMA 50269 folding -> r 0811 2 complex in the cytoplasm. r_0811_2_complex_formation, no gene assigned.
- KLMA 20046 folding -> r 0814 complex in the cytoplasm. r_0814_complex_formation, no gene assigned.
- KLMA 70162 folding -> r 0815 complex in the cytoplasm. r_0815_complex_formation, no gene assigned.
- KLMA 80344 folding + KLMA 30029 folding -> r 0816 complex in the cytoplasm. r_0816_complex_formation, no gene assigned.
- KLMA 80344 folding + KLMA 30029 folding -> r 0817 complex in the cytoplasm. r_0817_complex_formation, no gene assigned.
- KLMA 20454 folding -> r 0818 complex in the cytoplasm. r_0818_complex_formation, no gene assigned.
- KLMA 70162 folding -> r 0819 complex in the cytoplasm. r_0819_complex_formation, no gene assigned.
- KLMA 80099 folding -> r 0820 complex in the cytoplasm. r_0820_complex_formation, no gene assigned.
- KLMA 80332 folding -> r 0821 complex in the cytoplasm. r_0821_complex_formation, no gene assigned.
- KLMA 10819 folding -> r 0822 complex in the cytoplasm. r_0822_complex_formation, no gene assigned.
- KLMA 20153 folding -> r 0823 1 fwd complex in the cytoplasm. r_0823_1_fwd_complex_formation, no gene assigned.
- KLMA 20153 folding -> r 0823 1 rvs complex in the cytoplasm. r_0823_1_rvs_complex_formation, no gene assigned.
- KLMA 40107 folding -> r 0824 1 complex in the cytoplasm. r_0824_1_complex_formation, no gene assigned.
- KLMA 20414 folding -> r 0824 2 complex in the cytoplasm. r_0824_2_complex_formation, no gene assigned.
- KLMA 20046 folding -> r 0825 complex in the cytoplasm. r_0825_complex_formation, no gene assigned.
- KLMA 40161 folding -> r 0826 complex in the cytoplasm. r_0826_complex_formation, no gene assigned.
- KLMA 40161 folding -> r 0827 fwd complex in the cytoplasm. r_0827_fwd_complex_formation, no gene assigned.
- KLMA 40161 folding -> r 0827 rvs complex in the cytoplasm. r_0827_rvs_complex_formation, no gene assigned.
- KLMA 40161 folding -> r 0828 complex in the cytoplasm. r_0828_complex_formation, no gene assigned.
- KLMA 40161 folding -> r 0829 fwd complex in the cytoplasm. r_0829_fwd_complex_formation, no gene assigned.
- KLMA 40161 folding -> r 0829 rvs complex in the cytoplasm. r_0829_rvs_complex_formation, no gene assigned.
- KLMA 40161 folding -> r 0830 complex in the cytoplasm. r_0830_complex_formation, no gene assigned.
- KLMA 30029 folding -> r 0831 complex in the cytoplasm. r_0831_complex_formation, no gene assigned.
- KLMA 60130 folding -> r 0832 1 fwd complex in the cytoplasm. r_0832_1_fwd_complex_formation, no gene assigned.
- KLMA 60130 folding -> r 0832 1 rvs complex in the cytoplasm. r_0832_1_rvs_complex_formation, no gene assigned.
- KLMA 30029 folding -> r 0832 2 fwd complex in the cytoplasm. r_0832_2_fwd_complex_formation, no gene assigned.
- KLMA 30029 folding -> r 0832 2 rvs complex in the cytoplasm. r_0832_2_rvs_complex_formation, no gene assigned.
- KLMA 30203 folding -> r 0833 complex in the cytoplasm. r_0833_complex_formation, no gene assigned.
- KLMA 40102 folding -> r 0834 1 complex in the cytoplasm. r_0834_1_complex_formation, no gene assigned.
- KLMA 40220 folding -> r 0834 2 complex in the cytoplasm. r_0834_2_complex_formation, no gene assigned.
- KLMA 80306 folding -> r 0834 3 complex in the cytoplasm. r_0834_3_complex_formation, no gene assigned.
- KLMA 50315 folding -> r 0834 5 complex in the cytoplasm. r_0834_5_complex_formation, no gene assigned.
- KLMA 40102 folding -> r 0835 1 complex in the cytoplasm. r_0835_1_complex_formation, no gene assigned.
- KLMA 40220 folding -> r 0835 2 complex in the cytoplasm. r_0835_2_complex_formation, no gene assigned.
- KLMA 80306 folding -> r 0835 3 complex in the cytoplasm. r_0835_3_complex_formation, no gene assigned.
- KLMA 80339 folding -> r 0836 complex in the cytoplasm. r_0836_complex_formation, no gene assigned.
- KLMA 30556 folding -> r 0837 complex in the cytoplasm. r_0837_complex_formation, no gene assigned.
- KLMA 10742 folding -> r 0838 4 complex in the cytoplasm. r_0838_4_complex_formation, no gene assigned.
- KLMA 20672 folding -> r 0838 5 complex in the cytoplasm. r_0838_5_complex_formation, no gene assigned.
- KLMA 40198 folding -> r 0839 fwd complex in the cytoplasm. r_0839_fwd_complex_formation, no gene assigned.
- KLMA 40198 folding -> r 0839 rvs complex in the cytoplasm. r_0839_rvs_complex_formation, no gene assigned.
- KLMA 60029 folding -> r 0840 fwd complex in the cytoplasm. r_0840_fwd_complex_formation, no gene assigned.
- KLMA 60029 folding -> r 0840 rvs complex in the cytoplasm. r_0840_rvs_complex_formation, no gene assigned.
- KLMA 70385 folding -> r 0841 complex in the cytoplasm. r_0841_complex_formation, no gene assigned.
- KLMA 40378 folding -> r 0844 complex in the cytoplasm. r_0844_complex_formation, no gene assigned.
- KLMA 40378 folding -> r 0845 complex in the cytoplasm. r_0845_complex_formation, no gene assigned.
- KLMA 60176 folding -> r 0846 complex in the cytoplasm. r_0846_complex_formation, no gene assigned.
- KLMA 10682 folding -> r 0848 fwd complex in the cytoplasm. r_0848_fwd_complex_formation, no gene assigned.
- KLMA 10682 folding -> r 0848 rvs complex in the cytoplasm. r_0848_rvs_complex_formation, no gene assigned.
- KLMA 20354 folding -> r 0849 1 complex in the cytoplasm. r_0849_1_complex_formation, no gene assigned.
- KLMA 80406 folding -> r 0849 2 complex in the cytoplasm. r_0849_2_complex_formation, no gene assigned.
- KLMA 10483 folding -> r 0850 1 complex in the cytoplasm. r_0850_1_complex_formation, no gene assigned.
- KLMA 80348 folding -> r 0852 complex in the cytoplasm. r_0852_complex_formation, no gene assigned.
- KLMA 10682 folding -> r 0853 fwd complex in the cytoplasm. r_0853_fwd_complex_formation, no gene assigned.
- KLMA 10682 folding -> r 0853 rvs complex in the cytoplasm. r_0853_rvs_complex_formation, no gene assigned.
- KLMA 60032 folding -> r 0854 1 complex in the cytoplasm. r_0854_1_complex_formation, no gene assigned.
- KLMA 30641 folding -> r 0854 2 complex in the cytoplasm. r_0854_2_complex_formation, no gene assigned.
- KLMA 40007 folding -> r 0857 2 complex in the cytoplasm. r_0857_2_complex_formation, no gene assigned.
- KLMA 40018 folding -> r 0857 3 complex in the cytoplasm. r_0857_3_complex_formation, no gene assigned.
- KLMA 10673 folding -> r 0858 1 fwd complex in the cytoplasm. r_0858_1_fwd_complex_formation, no gene assigned.
- KLMA 10673 folding -> r 0858 1 rvs complex in the cytoplasm. r_0858_1_rvs_complex_formation, no gene assigned.
- KLMA 20407 folding -> r 0858 2 fwd complex in the cytoplasm. r_0858_2_fwd_complex_formation, no gene assigned.
- KLMA 20407 folding -> r 0858 2 rvs complex in the cytoplasm. r_0858_2_rvs_complex_formation, no gene assigned.
- KLMA 30403 folding -> r 0859 1 complex in the cytoplasm. r_0859_1_complex_formation, no gene assigned.
- KLMA 50349 folding -> r 0859 2 complex in the cytoplasm. r_0859_2_complex_formation, no gene assigned.
- KLMA 30149 folding -> r 0861 2 complex in the cytoplasm. r_0861_2_complex_formation, no gene assigned.
- KLMA 30149 folding -> r 0862 2 complex in the cytoplasm. r_0862_2_complex_formation, no gene assigned.
- KLMA 20370 folding -> r 0864 complex in the cytoplasm. r_0864_complex_formation, no gene assigned.
- KLMA 30154 folding -> r 0865 complex in the cytoplasm. r_0865_complex_formation, no gene assigned.
- KLMA 40487 folding -> r 0925 1 complex in the cytoplasm. r_0925_1_complex_formation, no gene assigned.
- KLMA 20566 folding -> r 0925 2 complex in the cytoplasm. r_0925_2_complex_formation, no gene assigned.
- KLMA 40487 folding -> r 0926 1 complex in the cytoplasm. r_0926_1_complex_formation, no gene assigned.
- KLMA 20566 folding -> r 0926 2 complex in the cytoplasm. r_0926_2_complex_formation, no gene assigned.
- KLMA 40552 folding -> r 0927 complex in the cytoplasm. r_0927_complex_formation, no gene assigned.
- KLMA 30047 folding -> r 0928 complex in the cytoplasm. r_0928_complex_formation, no gene assigned.
- KLMA 40552 folding -> r 0929 complex in the cytoplasm. r_0929_complex_formation, no gene assigned.
- KLMA 30047 folding -> r 0930 complex in the cytoplasm. r_0930_complex_formation, no gene assigned.
- KLMA 60222 folding -> r 0931 1 fwd complex in the cytoplasm. r_0931_1_fwd_complex_formation, no gene assigned.
- KLMA 60222 folding -> r 0931 1 rvs complex in the cytoplasm. r_0931_1_rvs_complex_formation, no gene assigned.
- KLMA 50467 folding -> r 0932 complex in the cytoplasm. r_0932_complex_formation, no gene assigned.
- KLMA 70404 folding -> r 0934 complex in the cytoplasm. r_0934_complex_formation, no gene assigned.
- KLMA 70349 folding -> r 0935 complex in the cytoplasm. r_0935_complex_formation, no gene assigned.
- KLMA 80301 folding -> r 0936 2 complex in the cytoplasm. r_0936_2_complex_formation, no gene assigned.
- KLMA 30523 folding -> r 0937 complex in the cytoplasm. r_0937_complex_formation, no gene assigned.
- KLMA 20629 folding -> r 0938 complex in the cytoplasm. r_0938_complex_formation, no gene assigned.
- KLMA 50270 folding -> r 0939 complex in the cytoplasm. r_0939_complex_formation, no gene assigned.
- KLMA 50270 folding -> r 0940 fwd complex in the cytoplasm. r_0940_fwd_complex_formation, no gene assigned.
- KLMA 50270 folding -> r 0940 rvs complex in the cytoplasm. r_0940_rvs_complex_formation, no gene assigned.
- KLMA 40225 folding -> r 0941 fwd complex in the cytoplasm. r_0941_fwd_complex_formation, no gene assigned.
- KLMA 40225 folding -> r 0941 rvs complex in the cytoplasm. r_0941_rvs_complex_formation, no gene assigned.
- KLMA 40225 folding -> r 0942 fwd complex in the cytoplasm. r_0942_fwd_complex_formation, no gene assigned.
- KLMA 40225 folding -> r 0942 rvs complex in the cytoplasm. r_0942_rvs_complex_formation, no gene assigned.
- KLMA 60282 folding -> r 0943 fwd complex in the cytoplasm. r_0943_fwd_complex_formation, no gene assigned.
- KLMA 60282 folding -> r 0943 rvs complex in the cytoplasm. r_0943_rvs_complex_formation, no gene assigned.
- KLMA 10714 folding -> r 0944 1 complex in the cytoplasm. r_0944_1_complex_formation, no gene assigned.
- KLMA 30504 folding -> r 0944 2 complex in the cytoplasm. r_0944_2_complex_formation, no gene assigned.
- KLMA 50241 folding -> r 0945 complex in the cytoplasm. r_0945_complex_formation, no gene assigned.
- KLMA 30365 folding -> r 0946 complex in the cytoplasm. r_0946_complex_formation, no gene assigned.
- KLMA 70278 folding -> r 0947 1 complex in the cytoplasm. r_0947_1_complex_formation, no gene assigned.
- KLMA 50241 folding -> r 0947 2 complex in the cytoplasm. r_0947_2_complex_formation, no gene assigned.
- KLMA 10714 folding -> r 0948 1 complex in the cytoplasm. r_0948_1_complex_formation, no gene assigned.
- KLMA 30504 folding -> r 0948 2 complex in the cytoplasm. r_0948_2_complex_formation, no gene assigned.
- KLMA 10714 folding -> r 0949 1 complex in the cytoplasm. r_0949_1_complex_formation, no gene assigned.
- KLMA 30504 folding -> r 0949 2 complex in the cytoplasm. r_0949_2_complex_formation, no gene assigned.
- KLMA 30726 folding -> r 0950 complex in the cytoplasm. r_0950_complex_formation, no gene assigned.
- KLMA 70102 folding -> r 0951 complex in the cytoplasm. r_0951_complex_formation, no gene assigned.
- KLMA 30282 folding -> r 0954 complex in the cytoplasm. r_0954_complex_formation, no gene assigned.
- KLMA 40046 folding -> r 0955 complex in the cytoplasm. r_0955_complex_formation, no gene assigned.
- KLMA 50347 folding -> r 0956 complex in the cytoplasm. r_0956_complex_formation, no gene assigned.
- KLMA 50347 folding -> r 0957 complex in the cytoplasm. r_0957_complex_formation, no gene assigned.
- KLMA 40268 folding -> r 0958 complex in the cytoplasm. r_0958_complex_formation, no gene assigned.
- KLMA 70249 folding -> r 0961 fwd complex in the cytoplasm. r_0961_fwd_complex_formation, no gene assigned.
- KLMA 70249 folding -> r 0961 rvs complex in the cytoplasm. r_0961_rvs_complex_formation, no gene assigned.
- KLMA 70249 folding -> r 0962 fwd complex in the cytoplasm. r_0962_fwd_complex_formation, no gene assigned.
- KLMA 70249 folding -> r 0962 rvs complex in the cytoplasm. r_0962_rvs_complex_formation, no gene assigned.
- KLMA 30643 folding -> r 0963 1 complex in the cytoplasm. r_0963_1_complex_formation, no gene assigned.
- KLMA 60261 folding -> r 0964 complex in the cytoplasm. r_0964_complex_formation, no gene assigned.
- KLMA 40046 folding -> r 0966 complex in the cytoplasm. r_0966_complex_formation, no gene assigned.
- KLMA 30643 folding -> r 0967 1 complex in the cytoplasm. r_0967_1_complex_formation, no gene assigned.